Cardiolipin Biosynthesis CL(a-13:0/15:0/i-16:0/i-21:0) (SMP0678994)

Organism: Rattus norvegicus
Category: Metabolite Pathway / Metabolic
Propagated by homology from SMP0232218

Summary
Cardiolipin (CL) is an important component of the inner mitochondrial membrane where it constitutes about 20% of the total lipid composition. It is essential for the optimal function of numerous enzymes that are involved in mitochondrial energy metabolism (Wikipedia). Cardiolipin biosynthesis occurs mainly in the mitochondria, but there also exists an alternative synthesis route for CDP-diacylglycerol that takes place in the endoplasmic reticulum. This second route may supplement this pathway. All membrane-localized enzymes are coloured dark green in the image. First, dihydroxyacetone phosphate (or glycerone phosphate) from glycolysis is used by the cytosolic enzyme glycerol-3-phosphate dehydrogenase [NAD(+)] to synthesize sn-glycerol 3-phosphate. Second, the mitochondrial outer membrane enzyme glycerol-3-phosphate acyltransferase esterifies an acyl-group to the sn-1 position of sn-glycerol 3-phosphate to form 1-acyl-sn-glycerol 3-phosphate (lysophosphatidic acid or LPA). Third, the enzyme 1-acyl-sn-glycerol-3-phosphate acyltransferase converts LPA into phosphatidic acid (PA or 1,2-diacyl-sn-glycerol 3-phosphate) by esterifying an acyl-group to the sn-2 position of the glycerol backbone. PA is then transferred to the inner mitochondrial membrane to continue cardiolipin synthesis. Fourth, magnesium-dependent phosphatidate cytidylyltransferase catalyzes the conversion of PA into CDP-diacylglycerol. Fifth, CDP-diacylglycerol--glycerol-3-phosphate 3-phosphatidyltransferase synthesizes phosphatidylglycerophosphate (PGP). Sixth, phosphatidylglycerophosphatase and protein-tyrosine phosphatase dephosphorylates PGP to form phosphatidylglycerol (PG). Last, cardiolipin synthase catalyzes the synthesis of cardiolipin by transferring a phosphatidyl group from a second CDP-diacylglycerol to PG. It requires a divalent metal cation cofactor.

References
PMID 15057822, PMID 22673903, PMID 15489334, PMID 15632090